One subsystem of AGORA2 Escherichia coli PA45, a genome-scale metabolic model of Escherichia coli PA45, version 2.01: 77 reactions and 47 genes.

reaction | equation | compartment | EC | gene rule | PMID
2,3-Cyclic UMP 3-nucleotidohydrolase | 2,3-cyclic UMP(1-) + H2O => 3-UMP(2-) + H+ | cytosol | 3.1.4.16 | BD57_RS00610 | -
2,3-Cyclic CMP 3-nucleotidohydrolase | 2,3-Cyclic CMP + H2O => 3-cmp + H+ | cytosol | 3.1.4.16 | BD57_RS00610 | -
2,3-Cyclic AMP 3-nucleotidohydrolase | 2,3-Cyclic AMP + H2O => 3-AMP(2-) + H+ | cytosol | 3.1.4.16 | BD57_RS00610 | -
2,3-Cyclic GMP 3-nucleotidohydrolase | 2,3-Cyclic GMP + H2O => 3-GMP + H+ | cytosol | 3.1.4.16 | BD57_RS00610 | -
Adenylate Kinase | AMP + ATP <=> 2 ADP | cytosol | 2.7.4.3 | 1005511.3.688_17.peg | -
adenylate kinase (Inorganic triphosphate) | AMP + triphosphate(5-) <=> ADP + Diphosphate | cytosol | 2.7.4.3 | BD57_RS22315 | -
Adentylate Kinase (GTP) | AMP + GTP <=> ADP + GDP | cytosol | 2.7.4.10, 2.7.4.4 | 1005511.3.688_17.peg | -
Adenylate Cyclase | ATP => 3,5-cyclic AMP(1-) + Diphosphate | cytosol | 4.6.1.1 | (BD57_RS06550 or BD57_RS02665) or (BD57_RS06550 or BD57_RS02665) | -
ADPribose Diphosphatase | ADPribose + H2O => AMP + 2 H+ + alpha-D-Ribose 5-phosphate | cytosol | 3.6.1.13 | BD57_RS06620 | -
AMP nucleosidase | AMP + H2O => Adenine + alpha-D-Ribose 5-phosphate | cytosol | 3.2.2.4 | BD57_RS12175 | -
adenine deaminase | Adenine + H2O + H+ => Hypoxanthine + Ammonium | cytosol | 3.5.4.2 | BD57_RS03340 | -
hypoxanthine dehydrogenase | H2O + Hypoxanthine + NAD+ => H+ + NADH + Xanthine | cytosol | 1.17.1.4 | BD57_RS23330 or BD57_RS07475 or BD57_RS07470 or BD57_RS07465 | -
Purine-Nucleoside Phosphorylase (Xanthosine) | phosphate + xanthosine <=> alpha-D-Ribose 1-phosphate + Xanthine | cytosol | 2.4.2.-, 2.4.2.1 | BD57_RS24900 | -
Purine-Nucleoside Phosphorylase (Adenosine) | Adenosine + phosphate <=> Adenine + alpha-D-Ribose 1-phosphate | cytosol | 2.4.2.1 | BD57_RS24900 | -
Ap4A hydrolase | P(1),P(4)-bis(5-adenosyl) tetraphosphate(4-) + H2O => 2 ADP + 2 H+ | cytosol | 3.6.1.41 | BD57_RS24565 | -
3, 5-Bisphosphate Nucleotidase | H2O + adenosine 3,5-bismonophosphate(4-) => AMP + phosphate | cytosol | 3.1.3.7, 3.1.3.97 | BD57_RS00605 | -
ATPcytidine 5-Phosphotransferase | ATP + Cytidine => ADP + CMP + H+ | cytosol | 2.7.1.213, 2.7.1.48 | BD57_RS11605 | -
cytidine kinase (GTP) | Cytidine + GTP => CMP + GDP + H+ | cytosol | 2.7.1.213, 2.7.1.48 | BD57_RS11605 | -
Cytidylate Kinase (CMP) | ATP + CMP <=> ADP + CDP | cytosol | 2.7.4.14, 2.7.4.25 | BD57_RS20015 | -
adenylate kinase (CTP) | AMP + CTP <=> ADP + CDP | cytosol | - | 1005511.3.688_17.peg | -
Nucleoside-Diphosphate Kinase (ATP:CDP) | ATP + CDP <=> ADP + CTP | cytosol | 2.7.4.6 | BD57_RS09150 | -
dCTP deaminase | CTP + H2O + H+ => Ammonium + UTP | cytosol | 3.5.4.13 | BD57_RS11610 | -
CTP Synthase (NH3) | ATP + Ammonium + UTP => ADP + CTP + 2 H+ + phosphate | cytosol | 6.3.4.2 | BD57_RS07970 | -
ribonucleoside-triphosphate reductase (CTP) | CTP + Reduced thioredoxin => dCTP + H2O + Oxidized thioredoxin | cytosol | 1.17.4.2 | BD57_RS00490 | -
adenylate kinase (dCTP) | AMP + dCTP <=> ADP + dCDP | cytosol | - | 1005511.3.688_17.peg | -
Cytidylate Kinase (dCMP) | ATP + dCMP <=> ADP + dCDP | cytosol | 2.7.4.13, 2.7.4.14, 2.7.4.25 | BD57_RS20015 | -
Nucleoside-Diphosphate Kinase (ATP:dCDP) | ATP + dCDP <=> ADP + dCTP | cytosol | 2.7.4.6 | BD57_RS09150 | -
dCTP deaminase | dCTP + H2O + H+ => dUTP + Ammonium | cytosol | 3.5.4.13 | BD57_RS11610 | -
adenylate kinase (dUTP) | AMP + dUTP <=> ADP + dUDP | cytosol | - | 1005511.3.688_17.peg | -
Nucleoside-Diphosphate Kinase (ATP:dUDP) | ATP + dUDP <=> ADP + dUTP | cytosol | 2.7.4.6 | BD57_RS09150 | -
UTPcytidine 5-phosphotransferase | Cytidine + UTP => CMP + H+ + UDP | cytosol | 2.7.1.48 | BD57_RS11605 | -
Nucleoside-Diphosphate Kinase (ATP:UDP) | ATP + UDP <=> ADP + UTP | cytosol | 2.7.4.6 | 1005511.3.3479_16.peg | -
ribonucleoside-triphosphate reductase (UTP) | Reduced thioredoxin + UTP => dUTP + H2O + Oxidized thioredoxin | cytosol | 1.17.4.2 | BD57_RS00490 | -
Uridine triphosphate:AMP phosphotransferase | AMP + UTP <=> ADP + UDP | cytosol | 2.7.4.10 | 1005511.3.688_17.peg | -
Ribonucleoside-Diphosphate Reductase (CDP) | CDP + Reduced thioredoxin => dCDP + H2O + Oxidized thioredoxin | cytosol | 1.17.4.1 | BD57_RS10460 or (BD57_RS08490 and BD57_RS08495 and BD57_RS08485) or BD57_RS10465 | -
Deoxyguanylate Kinase (dGMP:ATP) | ATP + dGMP <=> ADP + dGDP | cytosol | 2.7.4.12, 2.7.4.13, 2.7.4.8 | BD57_RS01205 or BD57_RS03635 | -
adenylate kinase (dGTP) | AMP + dGTP <=> ADP + dGDP | cytosol | - | 1005511.3.688_17.peg | -
Nucleoside-Diphosphate Kinase (ATP:dGDP) | ATP + dGDP <=> ADP + dGTP | cytosol | 2.7.4.6 | BD57_RS09150 | -
Deoxyuridine Kinase (ATP:Deoxyuridine) | ATP + Deoxyuridine => ADP + dUMP + H+ | cytosol | 2.7.1.145, 2.7.1.21 | BD57_RS16950 | -
Thymidylate Synthase | dUMP + 5,10-Methylenetetrahydrofolate => 7,8-Dihydrofolate + dTMP | cytosol | 2.1.1.45 | 1005511.3.3793_20.peg | -
DTMP Kinase | ATP + dTMP => ADP + dTDP | cytosol | 2.7.4.12, 2.7.4.13, 2.7.4.9 | BD57_RS18150 | -
adenylate kinase (dTTP) | AMP + dTTP <=> ADP + dTDP | cytosol | - | 1005511.3.688_17.peg | -
Nucleoside-Diphosphate Kinase (ATP:dTDP) | ATP + dTDP <=> ADP + dTTP | cytosol | 2.7.4.6 | BD57_RS09150 | -
Deoxyuridine Phosphorylase | Deoxyuridine + phosphate <=> 2-Deoxy-D-ribose 1-phosphate + uracil | cytosol | 2.4.2.1, 2.4.2.2, 2.4.2.3, 2.4.2.4 | BD57_RS24900 | -
guanosine-5-triphosphate,3-diphosphate diphosphatase | Guanosine 3-diphosphate 5-triphosphate + H2O => H+ + phosphate + Guanosine 3,5-bis(diphosphate) | cytosol | 3.6.1.40 | BD57_RS02815 | -
guanosine-3,5-bis(diphosphate) 3-diphosphatase | H2O + Guanosine 3,5-bis(diphosphate) => GDP + Diphosphate | cytosol | 3.1.7.2 | BD57_RS03625 or BD57_RS07950 | -
Inosine hydrolase | H2O + Inosine => Hypoxanthine + D-ribose | cytosol | 3.2.2.8 | BD57_RS10785 or BD57_RS24675 | -
Nucleoside-Diphosphate Kinase (ATP:GDP) | ATP + GDP <=> ADP + GTP | cytosol | 2.7.4.6 | BD57_RS09150 | -
5-Nucleotidase (dAMP) | dAMP(2-) + H2O => 2-deoxyadenosine + phosphate | cytosol | 3.1.3.5, 3.1.3.89 | BD57_RS22285 | -
Deoxyadenosine Deaminase | 2-deoxyadenosine + H2O + H+ => Deoxyinosine + Ammonium | cytosol | 3.5.4.4 | BD57_RS14445 | -
5-Nucleotidase (AMP) | AMP + H2O => Adenosine + phosphate | cytosol | 3.1.3.5 | BD57_RS22285 | -
5-Nucleotidase (dGMP) | dGMP + H2O => Deoxyguanosine + phosphate | cytosol | 3.1.3.5, 3.1.3.89 | BD57_RS22285 | -
Ribonucleoside-Diphosphate Reductase (ADP) | ADP + Reduced thioredoxin => dADP + H2O + Oxidized thioredoxin | cytosol | 1.17.4.1 | BD57_RS10460 or (BD57_RS08485 and BD57_RS08490 and BD57_RS08495) or BD57_RS10465 | -
adenylate kinase (dATP) | AMP + dATP <=> ADP + dADP | cytosol | - | 1005511.3.688_17.peg | -
guanylate kinase (GMPdATP) | dATP + GMP <=> dADP + GDP | cytosol | 2.7.4.8 | BD57_RS03635 or BD57_RS01205 | -
Nucleoside-Diphosphate Kinase (ATP:dADP) | ATP + dADP <=> ADP + dATP | cytosol | 2.7.4.6 | BD57_RS09150 | -
ATP:AMP Phosphotransferase Ec:2.7.4.11 | ATP + dAMP(2-) <=> ADP + dADP | cytosol | 2.7.4.11 | BD57_RS22315 | -
Ribonucleoside-Diphosphate Reductase (GDP) | GDP + Reduced thioredoxin => dGDP + H2O + Oxidized thioredoxin | cytosol | 1.17.4.1 | BD57_RS10460 or (BD57_RS08495 and BD57_RS08490 and BD57_RS08485) or BD57_RS10465 | -
Ribonucleoside-Diphosphate Reductase (UDP) | Reduced thioredoxin + UDP => dUDP + H2O + Oxidized thioredoxin | cytosol | 1.17.4.1 | BD57_RS10460 or (BD57_RS08495 and BD57_RS08490 and BD57_RS08485) or BD57_RS10465 | -
ribonucleoside-triphosphate reductase (ATP) | ATP + Reduced thioredoxin => dATP + H2O + Oxidized thioredoxin | cytosol | 1.17.4.2 | BD57_RS00490 | -
ribonucleoside-triphosphate reductase (GTP) | GTP + Reduced thioredoxin => dGTP + H2O + Oxidized thioredoxin | cytosol | 1.17.4.2 | BD57_RS00490 | -
Sulfate Adenylyltransferase | ATP + H+ + sulfate => 5-adenylyl sulfate(2-) + Diphosphate | cytosol | 2.7.7.4 | 1005511.3.3709_9.peg or 1005511.3.3710_10.peg | -
Adenylyl-Sulfate Kinase | 5-adenylyl sulfate(2-) + ATP => ADP + H+ + Phosphoadenosine phosphosulfate | cytosol | 2.7.1.25 | 1005511.3.3708.peg | -
Thymidine Kinase (ATP:Thymidine) | ATP + Thymidine => ADP + dTMP + H+ | cytosol | 2.7.1.145, 2.7.1.21 | BD57_RS16950 | -
UMP Kinase | ATP + UMP <=> ADP + UDP | cytosol | 2.7.4.14, 2.7.4.22, 2.7.4.4 | - | -
Adenylosuccinate Synthase | L-aspartate + GTP + IMP => N6-(1,2-Dicarboxyethyl)-AMP + GDP + 2 H+ + phosphate | cytosol | 6.3.4.4 | 1005511.3.5299.peg | -
ITPcytidine 5-phosphotransferase | Cytidine + ITP(3-) => CMP + H+ + IDP(3-) | cytosol | 2.7.4.14 | BD57_RS20015 | -
Nucleoside-Diphosphate Kinase (ATP:IDP) | ATP + IDP(3-) <=> ADP + ITP(3-) | cytosol | 2.7.4.6 | BD57_RS09150 | -
Guanylate Kinase (GMP:ATP) | ATP + GMP <=> ADP + GDP | cytosol | 2.7.4.8 | BD57_RS01205 or BD57_RS03635 | -
GMP Reductase | GMP + 2 H+ + NADPH => IMP + NADP+ + Ammonium | cytosol | 1.7.1.7 | 1005511.3.247.peg | -
IMP Dehydrogenase | H2O + IMP + NAD+ => H+ + NADH + Xanthosine 5-phosphate | cytosol | 1.1.1.205 | 1005511.3.3468_19.peg | -
GMP Synthase | ATP + L-glutamine + H2O + Xanthosine 5-phosphate => AMP + L-glutamate + GMP + 2 H+ + Diphosphate | cytosol | 6.3.5.2 | 1005511.3.3469_17.peg | -
5-Nucleotidase (GMP) | GMP + H2O => Guanosine + phosphate | cytosol | 3.1.3.5 | BD57_RS22285 | -
Guanosine ribohydrolase | Guanosine + H2O => Guanine + D-ribose | cytosol | 3.2.2.1 | BD57_RS24675 or BD57_RS10785 | -
guanosine kinase | ATP + Guanosine => ADP + GMP + H+ | cytosol | 2.7.1.73 | BD57_RS22300 | -
5-Nucleotidase (XMP) | H2O + Xanthosine 5-phosphate => phosphate + xanthosine | cytosol | 3.1.3.5 | BD57_RS22285 | -
Xanthosine hydrolase | H2O + xanthosine => D-ribose + Xanthine | cytosol | 3.2.2.8 | BD57_RS10785 or BD57_RS24675 | -

Subsystem: Nucleotide interconversion